Pseudomonas aeruginosa PAO1 (ModelSEED/ProjectNotebooks): Tryptophan metabolism
Organism: Pseudomonas aeruginosa PAO1
4 reactions and 5 genes.
The model file names no subsystems; reactions are grouped by the subsystem or pathway that their identifiers have in BiGG, VMH, KEGG or MetaCyc, so a group may be only a fragment of its pathway.

1. Indole-3-acetamide amidohydrolase, EC 3.5.1.4
   H2O + Indole-3-acetamide → NH3 + Indoleacetate  (cytosol)
   Genes: peg_3366 or peg_3598

2. L-tryptophan:oxygen 2,3-oxidoreductase (decyclizing), EC 1.13.11.11, 1.13.11.52
   L-Tryptophan + O2 → N-Formylkynurenine  (cytosol)
   Genes: peg_2579

3. N-Formyl-L-kynurenine amidohydrolase, EC 3.5.1.9
   H2O + N-Formylkynurenine ⇌ Formate + H+ + L-Kynurenine  (cytosol)
   Genes: peg_2081

4. 3-Hydroxy-L-kynurenine hydrolase, EC 3.7.1.3
   H2O + 3-Hydroxy-L-kynurenine → 3-Hydroxyanthranilate + H+ + L-Alanine  (cytosol)
   Genes: peg_2080